Porphyrin and chlorophyll metabolism in Rhodococcus equi 103S
Subsystem of KBase model GCF_000196695.1, a genome-scale metabolic model of Rhodococcus equi 103S. It holds 36 reactions and 27 genes.
The model file names no subsystems; reactions are grouped by the subsystem or pathway that their identifiers have in BiGG, VMH, KEGG or MetaCyc, so a group may be only a fragment of its pathway.

1. Uroporphyrinogen I carboxy-lyase, EC 4.1.1.37
   4 H+ + UroporphyrinogenI <=> 4 CO2 + CoproporphyrinogenI  (cytosol)
   Genes: REQ_RS10060
   KEGG R04972

2. S-Adenosyl-L-methionine:precorrin-4 C20-methyltransferase, EC 2.1.1.130
   S-Adenosyl-L-methionine + Precorrin 2 <=> S-Adenosyl-homocysteine + H+ + Precorrin 3A  (cytosol)
   Genes: REQ_RS11540
   KEGG R03948

3. Precorrin 5 <=> Precorrin 6X, EC 2.1.1.152
   H2O + S-Adenosyl-L-methionine + Precorrin 5 <=> S-Adenosyl-homocysteine + Acetate + 2 H+ + Precorrin 6A  (cytosol)
   Genes: REQ_RS05425
   KEGG R05219

4. cobalt-precorrin-4 methyltransferase, EC 2.1.1.133
   S-Adenosyl-L-methionine + Cobalt-precorrin 4 <=> S-Adenosyl-homocysteine + H+ + Cobalt-precorrin 5  (cytosol)
   Genes: REQ_RS11490
   KEGG R05810

5. S-adenosyl-L-methionine:precorrin-4 C11 methyltransferase, EC 2.1.1.133
   S-Adenosyl-L-methionine + Precorrin 4 <=> S-Adenosyl-homocysteine + H+ + Precorrin 5  (cytosol)
   Genes: REQ_RS11490
   KEGG R05181

6. S-Adenosyl-L-methionine:precorrin-3B C17-methyltransferase, EC 2.1.1.131
   S-Adenosyl-L-methionine + Precorrin 3B <=> S-Adenosyl-homocysteine + 2 H+ + Precorrin 4  (cytosol)
   Genes: REQ_RS09175 and REQ_RS11540
   KEGG R05180

7. precorrin-3B C17-methyltransferase, EC 2.1.1.131
   S-Adenosyl-L-methionine + Cobalt-precorrin 3 <=> S-Adenosyl-homocysteine + Cobalt-precorrin 4  (cytosol)
   Genes: REQ_RS09175 and REQ_RS11540
   KEGG R05809

8. 5-aminolevulinate hydro-lyase (adding 5-aminolevulinate and cyclizing; porphobilinogen-forming), EC 4.2.1.24
   2 5-Aminolevulinate => 2 H2O + H+ + Porphobilinogen  (cytosol)
   Genes: REQ_RS18470
   KEGG R00036

9. porphobilinogen:(4-[2-carboxyethyl]-3-[carboxymethyl]pyrrol-2-yl)methyltransferase (hydrolysing), EC 2.5.1.61, 4.3.1.8
   H2O + 4 Porphobilinogen => 4 NH3 + Hydroxymethylbilane  (cytosol)
   Genes: REQ_RS18480
   KEGG R00084

10. Hydroxymethylbilane hydro-lyase(cyclizing), EC 4.2.1.75
   Hydroxymethylbilane <=> H2O + UroporphyrinogenIII  (cytosol)
   Genes: REQ_RS18475
   KEGG R03165

11. Uroporphyrinogen-III carboxy-lyase, EC 4.1.1.37
   4 H+ + UroporphyrinogenIII <=> 4 CO2 + CoproporphyrinogenIII  (cytosol)
   Genes: REQ_RS10060
   KEGG R03197

12. Coproporphyrinogen:oxygen oxidoreductase(decarboxylating), EC 1.3.3.3
   O2 + 2 H+ + CoproporphyrinogenIII <=> 2 H2O + 2 CO2 + ProtoporphyrinogenIX  (cytosol)
   Genes: REQ_RS14395
   KEGG R03220

13. Protoporphyrinogen-IX:oxygen oxidoreductase, EC 1.3.3.4
   3 O2 + 2 ProtoporphyrinogenIX <=> 6 H2O + 2 Protoporphyrin  (cytosol)
   Genes: REQ_RS10065
   KEGG R03222

14. protoheme ferro-lyase (protoporphyrin-forming), EC 4.99.1.1
   Protoporphyrin + Fe2+ <=> Heme + 2 H+  (cytosol)
   Genes: REQ_RS11030
   KEGG R00310

15. protoheme IX farnesyltransferase, EC 2.5.1.-
   H2O + Heme + Farnesyldiphosphate <=> PPi + H+ + hemeO  (cytosol)
   Genes: REQ_RS10865
   KEGG R07411

16. L-threonine-O-3-phosphate carboxy-lyase, EC 4.1.1.81
   H+ + L-Threonine phosphate => CO2 + (R)-1-Aminopropan-2-yl phosphate  (cytosol)
   Genes: REQ_RS14095
   KEGG R06530

17. adenosylcobyric acid:(R)-1-aminopropan-2-yl phosphate ligase, EC 6.3.1.10
   ATP + (R)-1-Aminopropan-2-yl phosphate + Adenosylcobyric acid <=> ADP + Phosphate + H+ + Adenosyl cobinamide phosphate  (cytosol)
   Genes: REQ_RS14120
   KEGG R06529

18. Adenosyl cobinamide kinase, EC 2.7.1.156
   ATP + Adenosyl cobinamide <=> ADP + H+ + Adenosyl cobinamide phosphate  (cytosol)
   Genes: REQ_RS19295 and REQ_RS13885
   KEGG R05221

19. Adenosyl cobinamide phosphate guanyltransferase, EC 2.7.7.62
   GTP + Adenosyl cobinamide phosphate <=> PPi + H+ + Adenosylcobinamide-GDP  (cytosol)
   Genes: REQ_RS19295 and REQ_RS13885
   KEGG R05222

20. Adenosylcobalamin 5'-phosphate synthase, EC 2.7.8.26
   alpha-Ribazole + Adenosylcobinamide-GDP <=> H+ + GMP + Calomide  (cytosol)
   Genes: REQ_RS13895
   KEGG R05223

21. rxn04413, EC 2.7.1.156
   GTP + Adenosyl cobinamide <=> GDP + H+ + Adenosyl cobinamide phosphate  (cytosol)
   Genes: REQ_RS19295 and REQ_RS13885
   KEGG R06558

22. (S)-4-Amino-5-oxopentanoate 4,5-aminomutase, EC 5.4.3.8
   5-Aminolevulinate <=> L-Glutamate1-semialdehyde  (cytosol)
   Genes: REQ_RS18395
   KEGG R02272

23. L-glutamate-semialdehyde: NADP+ oxidoreductase(L-glutamyl-tRNA(Glu)-forming), EC 1.2.1.70
   NADPH + H+ + L-Glutamyl-tRNA-Glu <=> NADP + L-Glutamate1-semialdehyde + tRNA-Glu  (cytosol)
   Genes: REQ_RS18485
   KEGG R04109

24. L-Glutamate:tRNA(Glu) ligase (AMP-forming), EC 6.1.1.17, 6.1.1.24
   ATP + L-Glutamate + tRNA-Glu => PPi + AMP + H+ + L-Glutamyl-tRNA-Glu  (cytosol)
   Genes: REQ_RS15395
   KEGG R05578

25. precorrin-8X methylmutase, EC 5.4.1.2, 5.4.99.60
   2 H+ + Cobalt-precorrin 8 <=> Cobyrinate  (cytosol)
   Genes: REQ_RS11545
   KEGG R05814

26. cob(II)yrinic acid-a,c-diamide:FMN oxidoreductase, EC 1.16.8.1
   FMNH2 + 2 Cob(II)yrinate diamide <=> FMN + 3 H+ + 2 Cob(I)yrinate diamide  (cytosol)
   Genes: REQ_RS15810
   KEGG R05218

27. ATP:cob(I)yrinic acid-a,c-diamide Cobeta-adenosyltransferase, EC 2.5.1.17
   ATP + H+ + Cob(I)yrinate diamide <=> Triphosphate + Adenosyl cobyrinate diamide  (cytosol)
   Genes: REQ_RS09165
   KEGG R05220

28. ATP:cobinamide Cobeta-adenosyltransferase, EC 2.5.1.17
   ATP + H+ + Cobinamide <=> Triphosphate + Adenosyl cobinamide  (cytosol)
   Genes: REQ_RS09165
   KEGG R07268

29. adenosylcobyric acid:(R)-1-aminopropan-2-ol ligase (ADP-forming), EC 6.3.1.10
   ATP + 1-Aminopropan-2-ol + Adenosylcobyric acid <=> ADP + Phosphate + H+ + Adenosyl cobinamide  (cytosol)
   Genes: REQ_RS14120
   KEGG R07302

30. adenosylcobyric acid synthase (glutamine-hydrolysing), EC 6.3.5.10
   4 H2O + 4 ATP + 4 L-Glutamine + Adenosyl cobyrinate diamide <=> 4 ADP + 4 Phosphate + 4 L-Glutamate + 4 H+ + Adenosylcobyric acid  (cytosol)
   Genes: REQ_RS09100
   KEGG R05225

31. Nicotinate-nucleotide:dimethylbenzimidazole phospho-D-ribosyltransferase, EC 2.4.2.21
   Nicotinate ribonucleotide + Dimethylbenzimidazole <=> H+ + Niacin + alpha-Ribazole 5'-phosphate  (cytosol)
   Genes: REQ_RS13890
   KEGG R04148

32. alpha-ribazole 5-phosphate phosphatase, EC 3.1.3.73
   H2O + alpha-Ribazole 5'-phosphate => Phosphate + alpha-Ribazole  (cytosol)
   KEGG R04594

33. S-Adenosyl-L-methionine:uroporphyrin-III C-methyltransferase, EC 4.99.1.4
   2 H+ + Siroheme <=> Sirohydrochlorin + Fe2+  (cytosol)
   Genes: REQ_RS09180
   KEGG R02864

34. Fe(II):oxygen oxidoreductase, EC 1.16.3.1
   O2 + 4 H+ + 4 Fe2+ <=> 2 H2O + 4 fe3  (cytosol)
   Genes: REQ_RS07265
   KEGG R00078

35. Precorrin 8X 11,12-methylmutase, EC 5.4.1.2, 5.4.99.61
   3 H+ + Precorrin 8 <=> Hydrogenobyrinate  (cytosol)
   Genes: REQ_RS11545
   KEGG R05177

36. S-Adenosyl-L-methionine:uroporphyrin-III C-methyltransferase, EC 1.3.1.76
   NAD + Precorrin 2 => NADH + 2 H+ + Sirohydrochlorin  (cytosol)
   KEGG R03947